A KEGG organism pathway
Organism: Rickettsiales endosymbiont of Stachyamoeba lipophora (Prokaryotes > Bacteria > Alphaproteobacteria > unclassified Rickettsiales)
Genes are placed on KEGG's reference pathway by orthology. The organism may not use every step.

Reaction sequence 1:
1) Acetyl-[acyl-carrier protein] + Malonyl-[acyl-carrier protein] => Acetoacetyl-[acp]. Acetyl-[acyl-carrier protein] + Malonyl-[acyl-carrier protein] <=> Acetoacetyl-[acp] + CO2 + Acyl-carrier protein (R04355, EC 2.3.1.179). Catalysed by 3-oxoacyl-[acyl-carrier-protein] synthase II: fabF (EF513_00965).
2) Acetoacetyl-[acp] => (3R)-3-Hydroxybutanoyl-[acyl-carrier protein]. (3R)-3-Hydroxybutanoyl-[acyl-carrier protein] + NADP+ <=> Acetoacetyl-[acp] + NADPH + H+ (R04533, EC 1.1.1.100). Catalysed by 3-oxoacyl-[acyl-carrier protein] reductase: fabG (EF513_00955), EF513_02835.
3) (3R)-3-Hydroxybutanoyl-[acyl-carrier protein] => But-2-enoyl-[acyl-carrier protein]. (3R)-3-Hydroxybutanoyl-[acyl-carrier protein] <=> But-2-enoyl-[acyl-carrier protein] + H2O (R04428, EC 4.2.1.59). Catalysed by 3-hydroxyacyl-[acyl-carrier-protein] dehydratase: fabZ (EF513_04365).
4) But-2-enoyl-[acyl-carrier protein] => Butyryl-[acp]. Butyryl-[acp] + NAD+ <=> But-2-enoyl-[acyl-carrier protein] + NADH + H+ (R04429, EC 1.3.1.9). Catalysed by enoyl-[acyl-carrier protein] reductase I: fabI (EF513_06605); enoyl-[acyl-carrier protein] reductase II: EF513_06615. Alternatively: Butyryl-[acp] + NADP+ <=> But-2-enoyl-[acyl-carrier protein] + NADPH + H+ (R04430, EC 1.3.1.10). Catalysed by enoyl-[acyl-carrier protein] reductase I: fabI.
5) Butyryl-[acp] + Malonyl-[acyl-carrier protein] => 3-Oxohexanoyl-[acp]. Butyryl-[acp] + Malonyl-[acyl-carrier protein] <=> 3-Oxohexanoyl-[acp] + CO2 + Acyl-carrier protein (R04952, EC 2.3.1.179). Catalysed by 3-oxoacyl-[acyl-carrier-protein] synthase II: fabF.
6) 3-Oxohexanoyl-[acp] => (3R)-3-Hydroxyhexanoyl-[acyl-carrier protein]. (3R)-3-Hydroxyhexanoyl-[acyl-carrier protein] + NADP+ <=> 3-Oxohexanoyl-[acp] + NADPH + H+ (R04953, EC 1.1.1.100). Catalysed by 3-oxoacyl-[acyl-carrier protein] reductase: fabG, EF513_02835.
7) (3R)-3-Hydroxyhexanoyl-[acyl-carrier protein] => trans-Hex-2-enoyl-[acp]. (3R)-3-Hydroxyhexanoyl-[acyl-carrier protein] <=> trans-Hex-2-enoyl-[acp] + H2O (R04954, EC 4.2.1.59). Catalysed by 3-hydroxyacyl-[acyl-carrier-protein] dehydratase: fabZ.
8) trans-Hex-2-enoyl-[acp] => Hexanoyl-[acp]. Hexanoyl-[acp] + NAD+ <=> trans-Hex-2-enoyl-[acp] + NADH + H+ (R04955, EC 1.3.1.9). Catalysed by enoyl-[acyl-carrier protein] reductase I: fabI; enoyl-[acyl-carrier protein] reductase II: EF513_06615. Alternatively: Hexanoyl-[acp] + NADP+ <=> trans-Hex-2-enoyl-[acp] + NADPH + H+ (R04956, EC 1.3.1.10). Catalysed by enoyl-[acyl-carrier protein] reductase I: fabI.
9) Hexanoyl-[acp] + Malonyl-[acyl-carrier protein] => 3-Oxooctanoyl-[acp]. Hexanoyl-[acp] + Malonyl-[acyl-carrier protein] <=> 3-Oxooctanoyl-[acp] + CO2 + Acyl-carrier protein (R04957, EC 2.3.1.179). Catalysed by 3-oxoacyl-[acyl-carrier-protein] synthase II: fabF.
10) 3-Oxooctanoyl-[acp] => (3R)-3-Hydroxyoctanoyl-[acyl-carrier protein]. (3R)-3-Hydroxyoctanoyl-[acyl-carrier protein] + NADP+ <=> 3-Oxooctanoyl-[acp] + NADPH + H+ (R04536, EC 1.1.1.100). Catalysed by 3-oxoacyl-[acyl-carrier protein] reductase: fabG, EF513_02835.
11) (3R)-3-Hydroxyoctanoyl-[acyl-carrier protein] => trans-Oct-2-enoyl-[acp]. (3R)-3-Hydroxyoctanoyl-[acyl-carrier protein] <=> trans-Oct-2-enoyl-[acp] + H2O (R04537, EC 4.2.1.59). Catalysed by 3-hydroxyacyl-[acyl-carrier-protein] dehydratase: fabZ.
12) trans-Oct-2-enoyl-[acp] => Octanoyl-[acp]. Octanoyl-[acp] + NAD+ <=> trans-Oct-2-enoyl-[acp] + NADH + H+ (R04958, EC 1.3.1.9). Catalysed by enoyl-[acyl-carrier protein] reductase I: fabI; enoyl-[acyl-carrier protein] reductase II: EF513_06615. Alternatively: Octanoyl-[acp] + NADP+ <=> trans-Oct-2-enoyl-[acp] + NADPH + H+ (R04959, EC 1.3.1.10). Catalysed by enoyl-[acyl-carrier protein] reductase I: fabI.
13) Octanoyl-[acp] + Malonyl-[acyl-carrier protein] => 3-Oxodecanoyl-[acp]. Octanoyl-[acp] + Malonyl-[acyl-carrier protein] <=> 3-Oxodecanoyl-[acp] + CO2 + Acyl-carrier protein (R04960, EC 2.3.1.179). Catalysed by 3-oxoacyl-[acyl-carrier-protein] synthase II: fabF.
14) 3-Oxodecanoyl-[acp] => (3R)-3-Hydroxydecanoyl-[acyl-carrier protein]. (3R)-3-Hydroxydecanoyl-[acyl-carrier protein] + NADP+ <=> 3-Oxodecanoyl-[acp] + NADPH (R04534, EC 1.1.1.100). Catalysed by 3-oxoacyl-[acyl-carrier protein] reductase: fabG, EF513_02835.
15) (3R)-3-Hydroxydecanoyl-[acyl-carrier protein] => trans-Dec-2-enoyl-[acp]. (3R)-3-Hydroxydecanoyl-[acyl-carrier protein] <=> trans-Dec-2-enoyl-[acp] + H2O (R04535, EC 4.2.1.59). Catalysed by 3-hydroxyacyl-[acyl-carrier-protein] dehydratase: fabZ.
16) trans-Dec-2-enoyl-[acp] => Decanoyl-[acp]. Decanoyl-[acp] + NAD+ <=> trans-Dec-2-enoyl-[acp] + NADH + H+ (R04961, EC 1.3.1.9). Catalysed by enoyl-[acyl-carrier protein] reductase I: fabI; enoyl-[acyl-carrier protein] reductase II: EF513_06615. Alternatively: Decanoyl-[acp] + NADP+ <=> trans-Dec-2-enoyl-[acp] + NADPH + H+ (R04962, EC 1.3.1.10). Catalysed by enoyl-[acyl-carrier protein] reductase I: fabI.
17) Decanoyl-[acp] + Malonyl-[acyl-carrier protein] => 3-Oxododecanoyl-[acp]. Decanoyl-[acp] + Malonyl-[acyl-carrier protein] <=> 3-Oxododecanoyl-[acp] + CO2 + Acyl-carrier protein (R04963, EC 2.3.1.179). Catalysed by 3-oxoacyl-[acyl-carrier-protein] synthase II: fabF.
18) 3-Oxododecanoyl-[acp] => (3R)-3-Hydroxydodecanoyl-[acyl-carrier protein]. (3R)-3-Hydroxydodecanoyl-[acyl-carrier protein] + NADP+ <=> 3-Oxododecanoyl-[acp] + NADPH + H+ (R04964, EC 1.1.1.100). Catalysed by 3-oxoacyl-[acyl-carrier protein] reductase: fabG, EF513_02835.
19) (3R)-3-Hydroxydodecanoyl-[acyl-carrier protein] => trans-Dodec-2-enoyl-[acp]. (3R)-3-Hydroxydodecanoyl-[acyl-carrier protein] <=> trans-Dodec-2-enoyl-[acp] + H2O (R04965, EC 4.2.1.59). Catalysed by 3-hydroxyacyl-[acyl-carrier-protein] dehydratase: fabZ.
20) trans-Dodec-2-enoyl-[acp] => Dodecanoyl-[acyl-carrier protein]. Dodecanoyl-[acyl-carrier protein] + NAD+ <=> trans-Dodec-2-enoyl-[acp] + NADH + H+ (R04724, EC 1.3.1.9). Catalysed by enoyl-[acyl-carrier protein] reductase I: fabI; enoyl-[acyl-carrier protein] reductase II: EF513_06615. Alternatively: Dodecanoyl-[acyl-carrier protein] + NADP+ <=> trans-Dodec-2-enoyl-[acp] + NADPH + H+ (R04725, EC 1.3.1.10). Catalysed by enoyl-[acyl-carrier protein] reductase I: fabI.
21) Dodecanoyl-[acyl-carrier protein] + Malonyl-[acyl-carrier protein] => 3-Oxotetradecanoyl-[acp]. Dodecanoyl-[acyl-carrier protein] + Malonyl-[acyl-carrier protein] <=> 3-Oxotetradecanoyl-[acp] + CO2 + Acyl-carrier protein (R04726, EC 2.3.1.179). Catalysed by 3-oxoacyl-[acyl-carrier-protein] synthase II: fabF.
22) 3-Oxotetradecanoyl-[acp] => (3R)-3-Hydroxytetradecanoyl-[acyl-carrier protein]. (3R)-3-Hydroxytetradecanoyl-[acyl-carrier protein] + NADP+ <=> 3-Oxotetradecanoyl-[acp] + NADPH + H+ (R04566, EC 1.1.1.100). Catalysed by 3-oxoacyl-[acyl-carrier protein] reductase: fabG, EF513_02835.
23) (3R)-3-Hydroxytetradecanoyl-[acyl-carrier protein] => trans-Tetradec-2-enoyl-[acp]. (3R)-3-Hydroxytetradecanoyl-[acyl-carrier protein] <=> trans-Tetradec-2-enoyl-[acp] + H2O (R04568, EC 4.2.1.59). Catalysed by 3-hydroxyacyl-[acyl-carrier-protein] dehydratase: fabZ.
24) trans-Tetradec-2-enoyl-[acp] => Tetradecanoyl-[acp]. Tetradecanoyl-[acp] + NAD+ <=> trans-Tetradec-2-enoyl-[acp] + NADH + H+ (R04966, EC 1.3.1.9). Catalysed by enoyl-[acyl-carrier protein] reductase I: fabI; enoyl-[acyl-carrier protein] reductase II: EF513_06615. Alternatively: Tetradecanoyl-[acp] + NADP+ <=> trans-Tetradec-2-enoyl-[acp] + NADPH + H+ (R04967, EC 1.3.1.10). Catalysed by enoyl-[acyl-carrier protein] reductase I: fabI.
25) Tetradecanoyl-[acp] + Malonyl-[acyl-carrier protein] => 3-Oxohexadecanoyl-[acp]. Tetradecanoyl-[acp] + Malonyl-[acyl-carrier protein] <=> 3-Oxohexadecanoyl-[acp] + CO2 + Acyl-carrier protein (R04968, EC 2.3.1.179). Catalysed by 3-oxoacyl-[acyl-carrier-protein] synthase II: fabF.
26) 3-Oxohexadecanoyl-[acp] => (3R)-3-Hydroxypalmitoyl-[acyl-carrier protein]. (3R)-3-Hydroxypalmitoyl-[acyl-carrier protein] + NADP+ <=> 3-Oxohexadecanoyl-[acp] + NADPH + H+ (R04543, EC 1.1.1.100). Catalysed by 3-oxoacyl-[acyl-carrier protein] reductase: fabG, EF513_02835.
27) (3R)-3-Hydroxypalmitoyl-[acyl-carrier protein] => trans-Hexadec-2-enoyl-[acp]. (3R)-3-Hydroxypalmitoyl-[acyl-carrier protein] <=> trans-Hexadec-2-enoyl-[acp] + H2O (R04544, EC 4.2.1.59). Catalysed by 3-hydroxyacyl-[acyl-carrier-protein] dehydratase: fabZ.
28) trans-Hexadec-2-enoyl-[acp] => Hexadecanoyl-[acp]. Hexadecanoyl-[acp] + NAD+ <=> trans-Hexadec-2-enoyl-[acp] + NADH + H+ (R04969, EC 1.3.1.9). Catalysed by enoyl-[acyl-carrier protein] reductase I: fabI; enoyl-[acyl-carrier protein] reductase II: EF513_06615. Alternatively: Hexadecanoyl-[acp] + NADP+ <=> trans-Hexadec-2-enoyl-[acp] + NADPH + H+ (R04970, EC 1.3.1.10). Catalysed by enoyl-[acyl-carrier protein] reductase I: fabI.

Reaction sequence 2 (genes listed for only part of it):
1) Acetyl-CoA => Malonyl-CoA. Reaction R00742. No gene is listed for this step.
2) Malonyl-CoA => Malonyl-[acyl-carrier protein]. Malonyl-CoA + Acyl-carrier protein <=> CoA + Malonyl-[acyl-carrier protein] (R01626, EC 2.3.1.39). Catalysed by [acyl-carrier-protein] S-malonyltransferase: fabD (EF513_03990).
3) From the substrate of step 1: Acetyl-CoA => Acetyl-[acyl-carrier protein]. Reaction R01624. No gene is listed for this step.
4) Acetyl-[acyl-carrier protein] + Malonyl-[acyl-carrier protein] => Acetoacetyl-[acp]. Reaction R04355 (fabF), as in step 1 of reaction sequence 1.
- Alternative to steps 3-4: Acetyl-CoA + Malonyl-[acyl-carrier protein] => Acetoacetyl-[acp]. Acetyl-CoA + Malonyl-[acyl-carrier protein] <=> Acetoacetyl-[acp] + CoA + CO2 (R10707, EC 2.3.1.180). Catalysed by 3-oxoacyl-[acyl-carrier-protein] synthase III: EF513_06340.

Further reactions:
- (S)-3-Hydroxyhexadecanoyl-CoA <=> 3-Oxopalmitoyl-CoA. (S)-3-Hydroxyhexadecanoyl-CoA + NAD+ <=> 3-Oxopalmitoyl-CoA + NADH + H+ (R04737, EC 1.1.1.35). Catalysed by 3-hydroxyacyl-CoA dehydrogenase: EF513_03385.
- (S)-3-Hydroxytetradecanoyl-CoA <=> 3-Oxotetradecanoyl-CoA. (S)-3-Hydroxytetradecanoyl-CoA + NAD+ <=> 3-Oxotetradecanoyl-CoA + NADH (R04739, EC 1.1.1.35). Catalysed by 3-hydroxyacyl-CoA dehydrogenase: EF513_03385.
- (S)-3-Hydroxydodecanoyl-CoA <=> 3-Oxododecanoyl-CoA. (S)-3-Hydroxydodecanoyl-CoA + NAD+ <=> 3-Oxododecanoyl-CoA + NADH + H+ (R04741, EC 1.1.1.35). Catalysed by 3-hydroxyacyl-CoA dehydrogenase: EF513_03385.
- (S)-Hydroxydecanoyl-CoA <=> 3-Oxodecanoyl-CoA. (S)-Hydroxydecanoyl-CoA + NAD+ <=> 3-Oxodecanoyl-CoA + NADH + H+ (R04743, EC 1.1.1.35). Catalysed by 3-hydroxyacyl-CoA dehydrogenase: EF513_03385.
- (S)-3-Hydroxyoctanoyl-CoA <=> 3-Oxooctanoyl-CoA. (S)-3-Hydroxyoctanoyl-CoA + NAD+ <=> 3-Oxooctanoyl-CoA + NADH + H+ (R04745, EC 1.1.1.35). Catalysed by 3-hydroxyacyl-CoA dehydrogenase: EF513_03385.
- (S)-Hydroxyhexanoyl-CoA <=> 3-Oxohexanoyl-CoA. (S)-Hydroxyhexanoyl-CoA + NAD+ <=> 3-Oxohexanoyl-CoA + NADH + H+ (R04748, EC 1.1.1.35). Catalysed by 3-hydroxyacyl-CoA dehydrogenase: EF513_03385.
- 3-Oxohexanoyl-CoA <=> Butanoyl-CoA + Acetyl-CoA. Acetyl-CoA + Butanoyl-CoA <=> CoA + 3-Oxohexanoyl-CoA (R01177, EC 2.3.1.9). Catalysed by acetyl-CoA C-acetyltransferase: EF513_01805.
- (S)-3-Hydroxybutanoyl-CoA <=> Acetoacetyl-CoA. (S)-3-Hydroxybutanoyl-CoA + NAD+ <=> Acetoacetyl-CoA + NADH + H+ (R01975, EC 1.1.1.35). Catalysed by 3-hydroxyacyl-CoA dehydrogenase: EF513_03385.
- Acetoacetyl-CoA <=> Acetyl-CoA. 2 Acetyl-CoA <=> CoA + Acetoacetyl-CoA (R00238, EC 2.3.1.9). Catalysed by acetyl-CoA C-acetyltransferase: EF513_01805.
- Hexadecanoyl-[acp] => 3-Oxostearoyl-[acp]. Hexadecanoyl-[acp] + Malonyl-[acyl-carrier protein] <=> 3-Oxostearoyl-[acp] + Acyl-carrier protein + CO2 (R07762, EC 2.3.1.179). Catalysed by 3-oxoacyl-[acyl-carrier-protein] synthase II: fabF.
- 3-Oxostearoyl-[acp] => (3R)-3-Hydroxyoctadecanoyl-[acyl-carrier protein]. 3-Oxostearoyl-[acp] + NADPH + H+ <=> (3R)-3-Hydroxyoctadecanoyl-[acyl-carrier protein] + NADP+ (R07763, EC 1.1.1.100). Catalysed by 3-oxoacyl-[acyl-carrier protein] reductase: fabG, EF513_02835.
- (3R)-3-Hydroxyoctadecanoyl-[acyl-carrier protein] => (2E)-Octadecenoyl-[acp]. (3R)-3-Hydroxyoctadecanoyl-[acyl-carrier protein] <=> (2E)-Octadecenoyl-[acp] + H2O (R07764, EC 2.3.1.-, 4.2.1.-). Catalysed by 3-hydroxyacyl-[acyl-carrier-protein] dehydratase: fabZ.
- (2E)-Octadecenoyl-[acp] => Octadecanoyl-[acyl-carrier protein]. (2E)-Octadecenoyl-[acp] + NADH + H+ <=> Octadecanoyl-[acyl-carrier protein] + NAD+ (R07765, EC 1.3.1.9). Catalysed by enoyl-[acyl-carrier protein] reductase I: fabI; enoyl-[acyl-carrier protein] reductase II: EF513_06615.

The pathway described above: Fatty acid metabolism - Rickettsiales endosymbiont of Stachyamoeba lipophora
KEGG pathway ren01212
Class: Pathway map

Modules complete in this genome:
- Fatty acid biosynthesis, elongation (M00083)
